Reactions with no subsystem in an organism or community that the file does not name (part 1 of 4)
Subsystem of BiGG (Jingyi-Cai/OptME), a genome-scale metabolic model of an organism or community that the file does not name. It holds 885 reactions.

1. DsbG:glutathione thiotransferase
   Periplasmic disulfide isomerase/thiol-disulphide oxidase (oxidized) + 2 Reduced glutathione → Periplasmic disulfide isomerase/thiol-disulphide oxidase (reduced) + Oxidized glutathione  (compartment p)

2. Superoxide dismutase, EC 1.15.1.1
   2 H+ + 2 Superoxide anion → Hydrogen peroxide + O2  (compartment p)

3. Ceramide 1 hydroxylase  24C
   Ceramide 1 Sphinganinen C240 + H+ + Nicotinamide adenine dinucleotide phosphate - reduced + O2 → Ceramide 2 Phytosphingosinen C240 + H2O + Nicotinamide adenine dinucleotide phosphate  (cytosol)

4. Ceramide 1 hydroxylase  26C
   Ceramide 1 Sphinganinen C260 + H+ + Nicotinamide adenine dinucleotide phosphate - reduced + O2 → Ceramide 2 Phytosphingosinen C260 + H2O + Nicotinamide adenine dinucleotide phosphate  (cytosol)

5. Hydrogen peroxide reductase  thioredoxin   peroxisomal, EC 1.11.1.15, 1.11.1.16
   Hydrogen peroxide + Reduced thioredoxin → 2 H2O + Oxidized thioredoxin  (peroxisome)

6. 4-Methyl-2-oxopentanoate:lipoamide oxidoreductase(decarboxylating and acceptor-2-methylpropanoylating), EC 1.2.4.4
   4-Methyl-2-oxopentanoate + H+ + Lipoamide → S-(3-Methylbutanoyl)-dihydrolipoamide + CO2  (cytosol)

7. Acyl-CoA dehydrogenase (dodecanoyl-CoA)
   Dodecanoyl-CoA (n-C12:0CoA) + Nicotinamide adenine dinucleotide → Trans-Dodec-2-enoyl-CoA + H+ + Nicotinamide adenine dinucleotide - reduced  (cytosol)

8. Diacylglycerol kinase
   0.02 1,2-Daicylglycerol (Saureus) + ATP → ADP + H+ + 0.02 Phosphatidate (Saureus)  (cytosol)

9. Streptomycin 3"-adenylyltransferase
   Streptomycin + ATP + H+ → 3"-Adenylylstreptomycin + Diphosphate  (cytosol)

10. 6 deoxy 5 ketofructose 1 phosphate synthase 2 (from fdp), EC 2.2.1.11
   D-Fructose 1,6-bisphosphate + Methylglyoxal → 6-deoxy-5-ketofructose 1-phosphate + Glyceraldehyde 3-phosphate  (cytosol)

11. R311-RXN, EC 3.5.1.4
   Acrylamide + H2O → Acrylic acid + Ammonium  (cytosol)

12. RE3515
   3-(methylthio)propionate + H+ ⇌ Acrylic acid + Methanethiol  (cytosol)

13. Rxn12147
   D-2,3-Diketo 4-deoxy-epi-inositol + H2O → 2d5kg c + H+  (cytosol)

14. Rxn12146
   2d5kg c → 2-Deoxy-5-keto-D-gluconic acid  (cytosol)

15. CytOxe
   Ferrocytochrome C → E m + Ferricytochrome c  (mitochondrion)

16. SOProd
   E m + O2 → Superoxide anion  (mitochondrion)

17. Carboxylic acid dissociation
   CO2 + H2O ⇌ Carbonic acid  (mitochondrion)

18. Carboxylic acid dissociation, mitochondrial
   H+ + Bicarbonate ⇌ Carbonic acid  (mitochondrion)

19. Inorganic diphosphatase, endoplasmic reticulum, EC 3.6.1.1
   H2O + Diphosphate → H+ + 2 Phosphate  (endoplasmic reticulum)

20. Inorganic diphosphatase, nuclear, EC 3.6.1.1
   H2O + Diphosphate → H+ + 2 Phosphate  (nucleus)

21. Peroxidase (multiple substrates), EC 1.11.1.21, 1.11.1.6, 1.11.1.7
   Hydrogen peroxide + Methanol → Formaldehyde + 2 H2O  (compartment l)

22. Thioredoxin (ubiquinone 10) reductase (NADH)
   H+ + Nicotinamide adenine dinucleotide - reduced + Ubiquinone-10 → Nicotinamide adenine dinucleotide + Ubiquinol-10  (cytosol)

23. ATRZCH, EC 3.8.1.8
   Atrazine + H2O → Chloride + H+ + Hydroxyatrazine  (cytosol)

24. RE2513, EC 1.11.2.2
   Chloride + Hydrogen peroxide + H+ ⇌ Hypochlorous acid + H2O  (cytosol)

25. RE2514
   Hypochlorous acid + H+ + Nitrite ⇌ Nitryl chloride + H2O  (cytosol)

26. DHLBXANAU-RXN
   Chloride + Glycolate + H+ ⇌ Chloroacetate + H2O  (cytosol)

27. F4H2O
   2 Coenzyme ferredoxin 420-2 (reduced) + O2 → 2 Coenzyme ferredoxin 420-2 (oxidized) + 2 H2O  (cytosol)

28. NADH oxidase, EC 1.6.3.1, 1.6.3.3
   H+ + Nicotinamide adenine dinucleotide - reduced + O2 → Hydrogen peroxide + Nicotinamide adenine dinucleotide  (cytosol)

29. Alcohol dehydrogenase (butanol) NADP depnedent, EC 1.1.1, 1.1.1.-, 1.1.1.1
   Butanol + Nicotinamide adenine dinucleotide phosphate → Butanal + H+ + Nicotinamide adenine dinucleotide phosphate - reduced  (cytosol)

30. FACOAE181
   H2O + Octadecenoyl-CoA (n-C18:1CoA) → Coenzyme A + H+ + Octadecenoate (n-C18:1)  (mitochondrion)

31. RE0702
   Hydrogen peroxide + H+ + Thiocyanate ⇌ Hypothiocyanite + H2O  (cytosol)

32. RE0702
   Hydrogen peroxide + H+ + Thiocyanate ⇌ Hypothiocyanite + H2O  (compartment l)

33. RE0936
   Beta-casomorphin + H2O ⇌ Beta-casomorphin (1-6) + L-Isoleucine  (extracellular space)

34. RE0937
   Neocasomorphin + H2O ⇌ Neocasomorphin (1-5) + L-Isoleucine  (extracellular space)

35. RE0937
   Neocasomorphin + H2O ⇌ Neocasomorphin (1-5) + L-Isoleucine  (cytosol)

36. Aromatic amino acid aminotransferase phenylalanine
   (S)-3-Methyl-2-oxopentanoate + L-Phenylalanine ⇌ L-Isoleucine + Phenylpyruvate  (cytosol)

37. RE0936
   Beta-casomorphin + H2O ⇌ Beta-casomorphin (1-6) + L-Isoleucine  (cytosol)

38. Aromatic amino acid aminotransferase tryptophan
   (S)-3-Methyl-2-oxopentanoate + L-Tryptophan ⇌ L-Isoleucine + Indolepyruvate  (cytosol)

39. Aromatic amino acid aminotransferase tyrosine
   (S)-3-Methyl-2-oxopentanoate + L-Tyrosine ⇌ 3-(4-Hydroxyphenyl)pyruvate + L-Isoleucine  (cytosol)

40. Aromatic amino acid aminotransferase tyrosine
   4-Methyl-2-oxopentanoate + L-Tyrosine ⇌ 3-(4-Hydroxyphenyl)pyruvate + L-Leucine  (cytosol)

41. Aromatic amino acid aminotransferase tyrosine
   Phenylpyruvate + L-Tyrosine ⇌ 3-(4-Hydroxyphenyl)pyruvate + L-Phenylalanine  (cytosol)

42. Aromatic amino acid aminotransferase tyrosine
   Indolepyruvate + L-Tyrosine ⇌ 3-(4-Hydroxyphenyl)pyruvate + L-Tryptophan  (cytosol)

43. Aromatic amino acid aminotransferase phenylalanine
   Indolepyruvate + L-Phenylalanine ⇌ Phenylpyruvate + L-Tryptophan  (cytosol)

44. Aromatic amino acid aminotransferase phenylalanine
   4-Methyl-2-oxopentanoate + L-Phenylalanine ⇌ L-Leucine + Phenylpyruvate  (cytosol)

45. RE2270
   Kinetensin; Ile-Ala-Arg-Arg-His-Pro-Tyr-Phe-Leu + H2O ⇌ Kinetensin 1-8 + L-Leucine  (cytosol)

46. Aromatic amino acid aminotransferase tryptophan
   4-Methyl-2-oxopentanoate + L-Tryptophan ⇌ Indolepyruvate + L-Leucine  (cytosol)

47. RE2269
   Kinetensin; Ile-Ala-Arg-Arg-His-Pro-Tyr-Phe-Leu + 2 H2O ⇌ Kinetensin 1-7 + L-Leucine + L-Phenylalanine  (cytosol)

48. RE2273
   Neuromedin N + H2O ⇌ Neuromedin N (1-4) + L-Leucine  (cytosol)

49. RE0938
   Apelin-13 + H2O ⇌ Apelin (1-12) + L-Phenylalanine  (cytosol)

50. L-phenylalanine oxidoreductase (decarboxylating)
   O2 + L-Phenylalanine → CO2 + H2O + 2 Phenylacetamide  (cytosol)

51. Amidase
   H2O + 2 Phenylacetamide → H+ + Ammonia + Phenylacetic acid  (cytosol)

52. Phenylacetate 2-hydroxylase
   H2O + Phenylacetic acid → 2-Hydroxyphenylacetate + H+  (cytosol)

53. 2--hydroxyphenylacetate hydroxylase
   2-Hydroxyphenylacetate + H+ + Nicotinamide adenine dinucleotide - reduced + O2 → H2O + Homogentisate + Nicotinamide adenine dinucleotide  (cytosol)

54. Phenylacetate---CoA ligase
   ATP + Coenzyme A + Phenylacetic acid → AMP + H+ + Phenylacetyl-CoA + Diphosphate  (cytosol)

55. 2-keto-4-methylthiobutyrate transamination
   2-keto-4-methylthiobutyrate + L-Phenylalanine → L-Methionine + Phenylpyruvate  (cytosol)

56. S-adenosyl-L-methionine-dependent methyl transferase
   S-Adenosyl-L-methionine + L-Methionine → S-Adenosyl-L-homocysteine + S-Methyl-L-methionine  (cytosol)

57. Diploptene adenosyltransferase and reductase
   S-Adenosyl-L-methionine + Diploptene + 2 Flavodoxin reduced + H+ ⇌ Adenosylhopane + 2 Flavodoxin semi oxidized + L-Methionine  (cytosol)

58. 2-keto-4-methylthiobutyrate transamination
   2-keto-4-methylthiobutyrate + L-Tryptophan → Indolepyruvate + L-Methionine  (cytosol)

59. RE0938
   Apelin-13 + H2O ⇌ Apelin (1-12) + L-Phenylalanine  (extracellular space)

60. Chymase
   Kinetensin; Ile-Ala-Arg-Arg-His-Pro-Tyr-Phe-Leu + 2 H2O ⇌ Kinetensin 1-7 + L-Leucine + L-Phenylalanine  (extracellular space)

61. Carboxypeptidase A
   Neuromedin N + H2O ⇌ Neuromedin N (1-4) + L-Leucine  (extracellular space)

62. Carboxypeptidase A
   Kinetensin; Ile-Ala-Arg-Arg-His-Pro-Tyr-Phe-Leu + H2O ⇌ Kinetensin 1-8 + L-Leucine  (extracellular space)

63. Tryptase
   Kinetensin; Ile-Ala-Arg-Arg-His-Pro-Tyr-Phe-Leu + 2 H2O ⇌ Kinetensin 1-3 + Kinetensin 4-8 + L-Leucine  (extracellular space)

64. RE1317
   L-Iditol; (2R,3S,4S,5R)-Hexane-1,2,3,4,5,6-hexol + Nicotinamide adenine dinucleotide ⇌ H+ + Nicotinamide adenine dinucleotide - reduced + L Sorbose  (cytosol)

65. L-IDITOL-2-DEHYDROGENASE-RXN
   H+ + Nicotinamide adenine dinucleotide - reduced + L Sorbose → L-iditol + Nicotinamide adenine dinucleotide  (cytosol)

66. 2',3'-Cyclic-Nucleotide 3'-Phosphodiesterase, EC 3.1.4.16
   2',3'-Cyclic UMP + H2O → 3 UMP + H+  (extracellular space)

67. Catechol O-Methyltransferase
   S-Adenosyl-L-methionine + N-Benzoylglycine → O-methylhippurate + S-Adenosyl-L-homocysteine + H+  (cytosol)

68. RE2155
   Allopregnanolone + H+ + Nicotinamide adenine dinucleotide - reduced + O2 → 21-hydroxyallopregnanolone + H2O + Nicotinamide adenine dinucleotide  (endoplasmic reticulum)

69. RE2221
   8-dehydrocholesterol; 3beta-Cholesta-5,8-dien-3-ol + H+ + Nicotinamide adenine dinucleotide - reduced + O2 → 27alpha-hydroxy-8-dehydrocholesterol + H2O + Nicotinamide adenine dinucleotide  (cytosol)

70. RE2272
   Neuromedin B; Gly-Asn-Leu + H2O ⇌ Neuromedin B (1-3) + Neuromedin B (4-10)  (compartment l)

71. RE2404
   3'-carboxy-alpha-chromanol + UDP-D-glucuronate → Alpha-CEHC-glucuronide + UDP  (endoplasmic reticulum)

72. NADPH:Quinone Reductase
   Dopaminochrome + H+ + Nicotinamide adenine dinucleotide phosphate - reduced ⇌ Leukoaminochrome + Nicotinamide adenine dinucleotide phosphate  (cytosol)

73. RE2541
   Gama-CEHC-glucuronide + H2O ⇌ Gama-carboxyethyl-hydroxychroman + D-Glucuronate + H+  (compartment l)

74. RE3381
   Alpha-CEHC-glucuronide + H2O ⇌ 3'-carboxy-alpha-chromanol + D-Glucuronate + H+  (compartment l)

75. RE2848
   3 Cervonic acid, C22:6 n-3 + 5 H+ + 5 Superoxide anion ⇌ 3 11-peroxy-docosahexaenoate + 4 H2O  (cytosol)

76. RE2851
   3 Cervonic acid, C22:6 n-3 + 5 H+ + 5 Superoxide anion ⇌ 3 17-peroxy-docosahexaenoate + 4 H2O  (cytosol)

77. RE2856
   5 Cervonic acid, C22:6 n-3 + 7 O2 → 4 11-peroxy-docosahexaenoate + 4-hydroperoxy-H4-neuroprostane + 2 H2O  (cytosol)

78. RE2864
   4-hydroperoxy-H4-neuroprostane + 2 H+ ⇌ 4-hydroxy-D4-neuroprostane + H2O  (cytosol)

79. RE2865
   4-hydroperoxy-H4-neuroprostane + 2 H+ ⇌ 4-hydroxy-E4-neuroprostane + H2O  (cytosol)

80. RE2857
   5 Cervonic acid, C22:6 n-3 + 7 O2 → 4 11-peroxy-docosahexaenoate + 7-hydroperoxy-H4-neuroprostane + 2 H2O  (cytosol)

81. RE2866
   7-hydroperoxy-H4-neuroprostane + L-Ascorbate ⇌ 7-hydroxy-E4-neuroprostane + Dehydroascorbate + H2O  (cytosol)

82. RE2867
   7-hydroperoxy-H4-neuroprostane + L-Ascorbate ⇌ 7-hydroxy-D4-neuroprostane + Dehydroascorbate + H2O  (cytosol)

83. RE2869
   11-hydroperoxy-H4-neuroprostane + L-Ascorbate ⇌ 11-hydroxy-D4-neuroprostane + Dehydroascorbate + H2O  (cytosol)

84. RE2870
   10-hydroperoxy-H4-neuroprostane + L-Ascorbate ⇌ 10-hydroxy-E4-neuroprostane + Dehydroascorbate + H2O  (cytosol)

85. RE2871
   10-hydroperoxy-H4-neuroprostane + L-Ascorbate ⇌ 10-hydroxy-D4-neuroprostane + Dehydroascorbate + H2O  (cytosol)

86. RE2872
   14-hydroperoxy-H4-neuroprostane + L-Ascorbate ⇌ 14-hydroxy-E4-neuroprostane + Dehydroascorbate + H2O  (cytosol)

87. RE2873
   14-hydroperoxy-H4-neuroprostane + L-Ascorbate ⇌ 14-hydroxy-D4-neuroprostane + Dehydroascorbate + H2O  (cytosol)

88. RE2880
   20-hydroperoxy-H4-neuroprostane + L-Ascorbate ⇌ 20-hydroxy-E4-neuroprostane + Dehydroascorbate + H2O  (cytosol)

89. RE2868
   11-hydroperoxy-H4-neuroprostane + L-Ascorbate ⇌ 11-hydroxy-E4-neuroprostane + Dehydroascorbate + H2O  (cytosol)

90. RE2874
   13-hydroperoxy-H4-neuroprostane + L-Ascorbate ⇌ 13-hydroxy-E4-neuroprostane + Dehydroascorbate + H2O  (cytosol)

91. RE2878
   20-hydroperoxy-H4-neuroprostane + L-Ascorbate ⇌ 20-hydroxy-D4-neuroprostane + Dehydroascorbate + H2O  (cytosol)

92. RE2858
   5 Cervonic acid, C22:6 n-3 + 7 O2 → 4 14-peroxy-docosahexaenoate + 10-hydroperoxy-H4-neuroprostane + 2 H2O  (cytosol)

93. RE2850
   3 Cervonic acid, C22:6 n-3 + 5 H+ + 5 Superoxide anion ⇌ 3 14-peroxy-docosahexaenoate + 4 H2O  (cytosol)

94. RE2861
   5 Cervonic acid, C22:6 n-3 + 7 O2 → 4 17-peroxy-docosahexaenoate + 13-hydroperoxy-H4-neuroprostane + 2 H2O  (cytosol)

95. RE2875
   13-hydroperoxy-H4-neuroprostane + 2 H+ ⇌ 13-hydroxy-D4-neuroprostane + H2O  (cytosol)

96. Fe(II):oxygen oxidoreductase Porphyrin and chlorophyll metabolism EC:1.16.3.1
   4 Fe2+ + 4 H+ + O2 → 4 Iron (Fe3+) + 2 H2O  (extracellular space)

97. CMP-N-acetylneuraminate,ferrocytochrome-b5:oxygen oxidoreductase (N-acetyl-hydroxylating) Aminosugars metabolism EC:1.14.18.2
   CMP-N-acetylneuraminate + H+ + Nicotinamide adenine dinucleotide - reduced + O2 → (2R,4S,5R,6R)-2-[({[(2R,3S,4R,5R)-5-(4-amino-2-oxo-1,2-dihydropyrimidin-1-yl)-3,4-dihydroxyoxolan-2-yl]methoxy}phosphinato)oxy]-4-hydroxy-5-(2-hydroxyacetamido)-6-[(1R,2R)-1,2,3-trihydroxypropyl]oxane-2-carboxylate + H2O + Nicotinamide adenine dinucleotide  (cytosol)

98. Propanoate:CoA ligase (AMP-forming) Propanoate metabolism EC:6.2.1.1 EC:6.2.1.17
   ATP + H+ + Propionate (n-C3:0) → Propinol adenylate + Diphosphate  (cytosol)

99. Propinol adenylate:CoA ligase (AMP-forming) Propanoate metabolism EC:6.2.1.17 EC:6.2.1.1
   Propinol adenylate + Coenzyme A ⇌ AMP + 2 H+ + Propanoyl-CoA  (cytosol)

100. Propinol Adenylate:Coa Ligase (AMP-Forming) Ec:6.2.1.17 Ec:6.2.1.1
   Propinol adenylate + Coenzyme A → AMP + H+ + Propanoyl-CoA  (cytosol)

101. Lactose 6-phosphate galactohydrolase Galactose metabolism EC:3.2.1.23
   Lactose-6P + H2O → Lactose + Phosphate  (extracellular space)

102. Isomaltose 6-alpha-D-glucanohydrolase Starch and sucrose metabolism EC:3.2.1.10
   Isomaltose + H2O → 2 D-Glucose  (extracellular space)

103. ATP:Sedoheptulose 7-phosphate 1-phosphotransferase EC:2.7.1.11
   ATP + Sedoheptulose 7-phosphate → Sedoheptulose 1,7-bisphosphate(4-) + ADP + H+  (cytosol)

104. Sedoheptulose 1,7-bisphosphate D-glyceraldehyde-3-phosphate-lyase Carbon fixation EC:4.1.2.13
   Sedoheptulose 1,7-bisphosphate(4-) ⇌ Dihydroxyacetone phosphate + D-Erythrose 4-phosphate  (cytosol)

105. D-erythrose 4-phosphate oxidoreductase (NAD)
   D-Erythrose 4-phosphate + H2O + Nicotinamide adenine dinucleotide → 4-Phospho-D-erythronate + 2 H+ + Nicotinamide adenine dinucleotide - reduced  (cytosol)

106. 4-phospho-D-erythronate 2-oxidoreductase (NAD)
   4-Phospho-D-erythronate + Nicotinamide adenine dinucleotide → 2-Oxo-3-hydroxy-4-phosphobutanoate + H+ + Nicotinamide adenine dinucleotide - reduced  (cytosol)

107. O-Phospho-4-hydroxy-L-threonine aminotransferase
   2-Oxoglutarate + O-Phospho-4-hydroxy-L-threonine ⇌ 2-Oxo-3-hydroxy-4-phosphobutanoate + L-Glutamate  (cytosol)

108. METHYLASPARTATE-MUTASE-RXN
   L-Glutamate → Threo-3-methyl-L-aspartate(1-)  (cytosol)

109. RXN-7751
   2-Oxoglutarate + Threo-3-methyl-L-aspartate(1-) → 2-methyl-3-oxosuccinate(2-) + L-Glutamate  (cytosol)

110. RXN-7746
   2-methyl-3-oxosuccinate(2-) + H+ → 2-Oxobutanoate + CO2  (cytosol)

111. 2-aceto-2-hydroxybutanoate synthase
   2-(alpha-Hydroxyethyl)thiamine diphosphate + 2-Oxobutanoate → (S)-2-Aceto-2-hydroxybutanoate + H+ + Thiamine diphosphate  (cytosol)

112. Pyruvate acetaldehydetransferase (decarboxylating)
   2 H+ + Pyruvate + Thiamine diphosphate → 2-(alpha-Hydroxyethyl)thiamine diphosphate + CO2  (cytosol)

113. Acetolactate synthase
   2-(alpha-Hydroxyethyl)thiamine diphosphate + Pyruvate → (S)-2-Acetolactate + H+ + Thiamine diphosphate  (cytosol)

114. Glutamine synthetase
   ATP + L-Glutamate + Ammonia → ADP + L-Glutamine + Phosphate  (cytosol)

115. Glutaminase
   L-Glutamine + H2O → L-Glutamate + H+ + Ammonia  (cytosol)

116. Glutamate dehydrogenase (NADP)
   L-Glutamate + H2O + Nicotinamide adenine dinucleotide phosphate ⇌ 2-Oxoglutarate + 2 H+ + Nicotinamide adenine dinucleotide phosphate - reduced + Ammonia  (cytosol)

117. Phosphoserine aminotransferase
   3-Phosphohydroxypyruvate + L-Glutamate ⇌ 2-Oxoglutarate + O-Phospho-L-serine  (cytosol)

118. Saccharopine dehydrogenase (NAD)
   N6-(L-1,3-Dicarboxypropyl)-L-lysine + H2O + Nicotinamide adenine dinucleotide ⇌ 2-Oxoglutarate + H+ + L-Lysine + Nicotinamide adenine dinucleotide - reduced  (cytosol)

119. Asparagine transaminase
   2-Oxoglutarate + L-Asparagine ⇌ Alpha-ketosuccinamate + L-Glutamate  (cytosol)

120. Folylpolyglutamatesynthetase(5mthf)
   5-Methyltetrahydrofolate + 4 ATP + 4 L-Glutamate → Pentaglutamylfolate(5-methyl-THF) + 4 ADP + 4 H+ + 4 Phosphate  (cytosol)

121. RXN-13456
   L-Glutamate + N-acetylglutaminylglutamine amide → L-Glutamine + N-acetylglutaminylglutamine  (cytosol)

122. 2.6.1.82-RXN
   2-Oxoglutarate + Putrescine ⇌ L-Glutamate + H2O + 1-pyrroline  (cytosol)

123. L-lysine oxidase,peroxisomal1.4.3.14
   H2O + L-Lysine + O2 → 6-Amino-2-oxohexanoate + Hydrogen peroxide + Ammonium  (cytosol)

124. O-phospho-L-serine phosphohydrolase
   H2O + O-Phospho-L-serine → 2 H+ + Phosphate + L-Serine  (cytosol)

125. Tryptophan synthase
   Indole + L-Serine → H2O + L-Tryptophan  (cytosol)

126. Phosphatidyl serine syntase(C18:0,C18:1)
   CDP diacylglycerol(plasmodium,C18:0,C18:1) + L-Serine → CMP + H+ + Phosphatidyl serine(plasmodium,C18:0,C18:1)  (cytosol)

127. Phosphatidyl serine syntase(C18:1,C18:1)
   CDP diacylglycerol(plasmodium,C18:1,C18:1) + L-Serine → CMP + H+ + Phosphatidyl serine(plasmodium,C18:1,C18:1)  (cytosol)

128. Phosphatidyl serine decarboxylase(C18:1,C18:1)
   H+ + Phosphatidyl serine(plasmodium,C18:1,C18:1) → CO2 + Phosphatidyl ethanolamine(plasmodium,C18:1,C18:1)  (cytosol)

129. Phosphatidyl ethanolamine phospholipaseC(C18:1,C18:1)
   H2O + Phosphatidyl ethanolamine(plasmodium,C18:1,C18:1) → Diacylglycerol(plasmodium,C18:1,C18:1) + Ethanolamine phosphate + H+  (cytosol)

130. Ethanolamine phosphotransferase(C18:1,C18:1)
   CDPethanolamine + Diacylglycerol(plasmodium,C18:1,C18:1) → CMP + H+ + Phosphatidyl ethanolamine(plasmodium,C18:1,C18:1)  (cytosol)

131. Phospholipase A2(C18:1,C18:1)
   H2O + Phosphatidyl ethanolamine(plasmodium,C18:1,C18:1) → H+ + Lysophosphatidyl ethanolamine(plasmodium,C18:1) + Octadecenoate (n-C18:1)  (cytosol)

132. Lysophospholipase(lysophosphatidyl ethanolamine,C18:1)
   H2O + Lysophosphatidyl ethanolamine(plasmodium,C18:1) → Sn-Glycero-3-phosphoethanolamine + H+ + Octadecenoate (n-C18:1)  (cytosol)

133. Choline phosphotransferase(C18:1,C18:1)
   CDPcholine + Diacylglycerol(plasmodium,C18:1,C18:1) → CMP + H+ + Phosphatidyl choline(plasmodium,C18:1,C18:1)  (cytosol)

134. Phosphatidyl cholinephospho lipaseC(C18:1,C18:1)
   H2O + Phosphatidyl choline(plasmodium,C18:1,C18:1) → Choline phosphate + Diacylglycerol(plasmodium,C18:1,C18:1) + H+  (cytosol)

135. Diacylglycerol Kinase(C18:1,C18:1)
   ATP + Diacylglycerol(plasmodium,C18:1,C18:1) → ADP + H+ + Phosphatidic acid(plasmodium,C18:1,C18:1)  (cytosol)

136. Phosphatidate cytidyly transferase(C18:1,C18:1)
   CTP + H+ + Phosphatidic acid(plasmodium,C18:1,C18:1) → CDP diacylglycerol(plasmodium,C18:1,C18:1) + Diphosphate  (cytosol)

137. Phosphatidylinositol synthase(plasmodium,C18:1,C18:1)
   CDP diacylglycerol(plasmodium,C18:1,C18:1) + Myo-Inositol ⇌ CMP + H+ + Phosphatidyl inositol(plasmodium,C18:1,C18:1)  (cytosol)

138. Phosphatidic acid phosphatase(C18:1,C18:1)
   H2O + Phosphatidic acid(plasmodium,C18:1,C18:1) → Diacylglycerol(plasmodium,C18:1,C18:1) + Phosphate  (cytosol)

139. Phospholipase A2(C18:1,C18:1)
   H2O + Phosphatidyl choline(plasmodium,C18:1,C18:1) → H+ + Lysophosphatidyl choline(plasmodium,C18:1) + Octadecenoate (n-C18:1)  (cytosol)

140. Lysophospholipase(C18:1)
   H2O + Lysophosphatidyl choline(plasmodium,C18:1) → Sn-Glycero-3-phosphocholine + H+ + Octadecenoate (n-C18:1)  (cytosol)

141. Ethanolamine kinase
   ATP + Ethanolamine ⇌ ADP + Ethanolamine phosphate + H+  (cytosol)

142. Phosphatidyl serine syntase(C20:4,C20:4)
   CDP diacylglycerol(plasmodium,C20:4,C20:4) + L-Serine → CMP + H+ + Phosphatidyl serine(plasmodium,C20:4,C20:4)  (cytosol)

143. Phosphatidylserine decarboxylase(C20:4,C20:4)
   H+ + Phosphatidyl serine(plasmodium,C20:4,C20:4) → CO2 + Phosphatidyl ethanolamine(plasmodium,C20:4,C20:4)  (cytosol)

144. Phospholipase A2(C20:4,C20:4)
   H2O + Phosphatidyl ethanolamine(plasmodium,C20:4,C20:4) → Arachidonic acid + H+ + Lysophosphatidyl ethanolamine(plasmodium,C20:4)  (cytosol)

145. Lysophospholipase(lysophosphatidyl ethanolamine,C20:4)
   H2O + Lysophosphatidyl ethanolamine(plasmodium,C20:4) → Arachidonic acid + Sn-Glycero-3-phosphoethanolamine + H+  (cytosol)

146. Phosphatidyl serine syntase(C18:0,C20:4)
   CDP diacylglycerol(plasmodium,C18:0,C20:4) + L-Serine → CMP + H+ + Phosphatidyl serine(plasmodium,C18:0,C20:4)  (cytosol)

147. Phosphatidyl serine syntase(C18:1,C20:4)
   CDP diacylglycerol(plasmodium,C18:1,C20:4) + L-Serine → CMP + H+ + Phosphatidyl serine(plasmodium,C18:1,C20:4)  (cytosol)

148. Isocitrate:NADP+ oxidoreductase (decarboxylating) Citrate cycle (TCA cycle) EC:1.1.1.42
   Isocitrate + Nicotinamide adenine dinucleotide phosphate ⇌ Oxalatosuccinate(3-) + H+ + Nicotinamide adenine dinucleotide phosphate - reduced  (mitochondrion)

149. Oxalosuccinate:NADP+ oxidoreductase (decarboxylating) Citrate cycle (TCA cycle) EC:1.1.1.42
   Oxalatosuccinate(3-) + H+ → 2-Oxoglutarate + CO2  (mitochondrion)

150. 2-oxoglutarate dehydrogenase E1 component Citrate cycle (TCA cycle) EC:1.2.4.2
   2-Oxoglutarate + H+ + Thiamine diphosphate → 3-Carboxy-1-hydroxypropyl-ThPP + CO2  (mitochondrion)

151. 2-oxoglutarate dehydrogenase E1 component Citrate cycle (TCA cycle) EC:1.2.4.2
   3-Carboxy-1-hydroxypropyl-ThPP + Lipoamide ⇌ S-Succinyldihydrolipoamide + Thiamine diphosphate  (mitochondrion)

152. Succinyl-CoA:enzyme N6-(dihydrolipoyl)lysine S-succinyltransferase Citrate cycle (TCA cycle) EC:2.3.1.61
   Dihydrolipoamide + Succinyl-CoA ⇌ S-Succinyldihydrolipoamide + Coenzyme A  (mitochondrion)

153. 2-oxoglutarate:[dihydrolipoyllysine-residue succinyltransferase]-lipoyllysine 2-oxidoreductase (decarboxylating, acceptor-succinylating) EC:1.2.4.2
   2-Oxoglutarate + H+ + Lipoamide → S-Succinyldihydrolipoamide + CO2  (mitochondrion)

154. EC:1.1.1.42
   Isocitrate + Nicotinamide adenine dinucleotide ⇌ Oxalatosuccinate(3-) + H+ + Nicotinamide adenine dinucleotide - reduced  (mitochondrion)

155. Isocitrate:NADP+ oxidoreductase (decarboxylating) Citrate cycle (TCA cycle) EC:1.1.1.42
   Isocitrate + Nicotinamide adenine dinucleotide phosphate ⇌ Oxalatosuccinate(3-) + H+ + Nicotinamide adenine dinucleotide phosphate - reduced  (peroxisome)

156. Oxalosuccinate:NADP+ oxidoreductase (decarboxylating) Citrate cycle (TCA cycle) EC:1.1.1.42
   Oxalatosuccinate(3-) + H+ → 2-Oxoglutarate + CO2  (peroxisome)

157. 2-Oxoadipate:lipoamde 2-oxidoreductase(decarboxylating and acceptor-succinylating) Lysine degradation EC:1.2.4.2
   2 Oxoadipate + H+ + Lipoamide → S-Glutaryldihydrolipoamide + CO2  (mitochondrion)

158. Glutaryl-CoA:dihydrolipoamide S-succinyltransferase Lysine degradation EC:2.3.1.61
   S-Glutaryldihydrolipoamide + Coenzyme A → Dihydrolipoamide + Glutaryl-CoA mitochondria  (mitochondrion)

159. Aldehyde:NADP+ oxidoreductase Phenylalanine metabolism EC:1.2.1.5, EC 1.2.1.19
   H2O + Nicotinamide adenine dinucleotide phosphate + Phenylacetaldehyde → 2 H+ + Nicotinamide adenine dinucleotide phosphate - reduced + Phenylacetic acid  (mitochondrion)

160. Phenylacetaldehyde:NAD+ oxidoreductase Phenylalanine metabolism / Styrene degradation EC:1.2.1.5 EC:1.2.1.39
   H2O + Nicotinamide adenine dinucleotide + Phenylacetaldehyde ⇌ 2 H+ + Nicotinamide adenine dinucleotide - reduced + Phenylacetic acid  (mitochondrion)

161. Gentisate aldehyde:NAD+ oxidoreductase Tyrosine metabolism EC:1.2.1.29, EC 1.2.3.1
   Gentisate aldehyde + H2O + Nicotinamide adenine dinucleotide → 2,5-dihydroxybenzoate + 2 H+ + Nicotinamide adenine dinucleotide - reduced  (cytosol)

162. Aldehyde oxidase Tyrosine metabolism EC:1.2.3.1, EC 1.2.1.29
   Gentisate aldehyde + H2O + O2 → 2,5-dihydroxybenzoate + Hydrogen peroxide + H+  (cytosol)

163. (5-Glutamyl)-peptide:amino-acid 5-glutamyltransferase Cyanoamino acid metabolism EC:2.3.2.2
   L-3-Cyanoalanine + L-Glutamate + H+ ⇌ Gamma-Glutamyl-beta-cyanoalanine + H2O  (extracellular space)

164. 2-Amino-4-hydroxy-6-(erythro-1,2,3-trihydroxypropyl) dihydropteridine triphosphate phosphohydrolase (alkaline optimum) Folate biosynthesis EC:3.1.3.1
   2-Amino-4-hydroxy-6-(erythro-1,2,3-trihydroxypropyl)dihydropteridine triphosphate + 3 H2O → Dihydroneopterin + 2 H+ + 3 Phosphate  (extracellular space)

165. (S)-3-Hydroxyhexadecanoyl-CoA hydro-lyase Fatty acid elongation in mitochondria / Fatty acid metabolism EC:4.2.1.17
   H2O + Trans-Hexadec-2-enoyl-CoA → 3-hydroxyhexadecanoylcoa  (mitochondrion)

166. 3,4-Dihydroxymandelaldehyde:NAD+ oxidoreductase Tyrosine metabolism EC:1.2.1.5
   3,4-Dihydroxymandelaldehyde + H2O + Nicotinamide adenine dinucleotide → 3,4-Dihydroxymandelate + 2 H+ + Nicotinamide adenine dinucleotide - reduced  (mitochondrion)

167. 3,4-Dihydroxymandelaldehyde:NADP+ oxidoreductase Tyrosine metabolism EC:1.2.1.5
   3,4-Dihydroxymandelaldehyde + H2O + Nicotinamide adenine dinucleotide phosphate → 3,4-Dihydroxymandelate + 2 H+ + Nicotinamide adenine dinucleotide phosphate - reduced  (mitochondrion)

168. Formamidopyrimidine nucleoside triphosphate 7,8-8,9-dihydrolase Folate biosynthesis EC:3.5.4.16
   Formamidopyrimidine nucleoside triphosphate + H2O ⇌ 2,5-Diaminopyrimidine nucleoside triphosphate + Formate + 5 H+  (cytosol)

169. Spontaneous reaction
   Hydroxidodioxidosulfidosulfate(1-) + H2O → Hydrosulfide + 2 H+ + Sulfate  (cytosol)

170. Citrate oxaloacetate-lyase ((pro-3S)-CH2COO- -->acetate) Citrate cycle (TCA cycle) EC:4.1.3.6
   Citrate → Acetate + Oxaloacetate  (mitochondrion)

171. Oxaloacetate decarboxylase
   H+ + Oxaloacetate → CO2 + Pyruvate  (mitochondrion)

172. Pyruvate:[dihydrolipoyllysine-residue acetyltransferase]-lipoyllysine 2-oxidoreductase (decarboxylating, acceptor-acetylating) EC:1.2.4.1
   H+ + Lipoamide + Pyruvate → S-Acetyldihydrolipoamide + CO2  (mitochondrion)

173. Acetyl-CoA:enzyme N6-(dihydrolipoyl)lysine S-acetyltransferase Glycolysis / Gluconeogenesis / Alanine and aspartate metabolism / Pyruvate metabolism EC:2.3.1.12, EC 2.3.1.168
   S-Acetyldihydrolipoamide + Coenzyme A → Acetyl-CoA + Dihydrolipoamide  (mitochondrion)

174. Malate dehydrogenase(menaquinone 4 as acceptor)
   L-Malate + Menaquinone4 ⇌ Menaquinol4 + Oxaloacetate  (mitochondrion)

175. EC:3.1.1.13
   Cholesterol-ester-palm + H2O → Chsterol c + H+ + Hexadecanoate (n-C16:0)  (compartment l)

176. EC:3.1.1.13
   Cholesterol-ester-arach + H2O → Arachidonic acid + Chsterol c + H+  (compartment l)

177. Virtual reaction/potential definition
   ATP + H2O → ATP-energy + ADP + Phosphate  (mitochondrion)

178. Virtual reaction/potential definition
   Nicotinamide adenine dinucleotide - reduced ⇌ NADH-redox-potential + Nicotinamide adenine dinucleotide  (endoplasmic reticulum)

179. Virtual reaction/potential definition
   Nicotinamide adenine dinucleotide - reduced ⇌ NADH-redox-potential + Nicotinamide adenine dinucleotide  (cytosol)

180. Virtual reaction/potential definition
   Nicotinamide adenine dinucleotide phosphate - reduced ⇌ NADPH-redox-potential + Nicotinamide adenine dinucleotide phosphate  (cytosol)

181. Virtual reaction/potential definition
   Nicotinamide adenine dinucleotide phosphate - reduced ⇌ NADPH-redox-potential + Nicotinamide adenine dinucleotide phosphate  (peroxisome)

182. Aryl alcohol dehydrogenase
   H+ + Nicotinamide adenine dinucleotide - reduced + Phenylacetaldehyde ⇌ Nicotinamide adenine dinucleotide + Phenylethyl alcohol  (cytosol)

183. Acetyl diaminopimelate deacetylase
   N6 Acetyl LL 2 6 diaminoheptanedioate + H2O + H+ → LL-2,6-Diaminoheptanedioate + Acetate  (cytosol)

184. Acetate:CoA ligase (AMP-forming) Pyruvate metabolism EC:6.2.1.1
   Acetate + ATP + H+ → Acetyl adenylate + Diphosphate  (cytosol)

185. Acetyl adenylate:CoA ligase (AMP-forming) Pyruvate metabolism EC:6.2.1.1
   Acetyl adenylate + Coenzyme A → Acetyl-CoA + AMP + H+  (cytosol)

186. Methylmalate synthase
   Acetyl-CoA + H2O + Pyruvate → (R)-2-Methylmalate + Coenzyme A + H+  (cytosol)

187. L Aminoacid acyltransferase
   Acetyl-CoA + Methionine sulfoximine → N Acetylmethionine sulfoximine + Coenzyme A + H+  (cytosol)

188. B-ketoacyl synthetase (C20:0)
   Acetyl-CoA + 26 H+ + 9 Malonyl CoA + 18 Nicotinamide adenine dinucleotide phosphate - reduced → 9 CO2 + 10 Coenzyme A + Fatty Acid (C20:0) + 8 H2O + 18 Nicotinamide adenine dinucleotide phosphate  (cytosol)

189. N hydroxyarylamine O acetyltransferase
   Acetyl-CoA + N Hydroxyarylamine → N Acetoxyarylamine + Coenzyme A  (cytosol)

190. CHLORAMPHENICOL-O-ACETYLTRANSFERASE-RXN
   Chloramphenicol 3-acetate + Coenzyme A ⇌ Acetyl-CoA + Chloramphenicol  (cytosol)

191. Acetyl-putrecine synthase
   Acetyl-CoA + Putrescine → N-Acetylputrescine + Coenzyme A + H+  (cytosol)

192. L Phosphinothricin N acyltransferase
   Acetyl-CoA + L Phosphinothricin → N Acetylphosphinothricin + Coenzyme A + H+  (cytosol)

193. CPS synthase complex LLA specific
   DTDP 6 deoxy L mannose + 4 H2O + 2 UDPglucose + UDPgalactose ⇌ Polysaccharide units Lactis specific + DTDP + 5 H+ + 2 UDP + UMP  (cytosol)

194. DCMP deaminase
   DCMP + H2O → DUMP + Ammonia  (cytosol)

195. Fatty acid enoyl isomerase FabM reaction
   Trans Hexadec 2 enoyl acyl carrier protein ⇌ Cis Hexadec 2 enoyl acyl carrier protein  (cytosol)

196. 3R 3 Hydroxybutanoyl acyl carrier proteinNADP oxidoreductase
   Acetoacetyl acyl carrier protein + H+ + Nicotinamide adenine dinucleotide phosphate - reduced → 3R 3 Hydroxybutanoyl acyl carrier protein + Nicotinamide adenine dinucleotide phosphate  (cytosol)

197. 3R 3 Hydroxybutanoyl acyl carrier protein hydro lyase
   3R 3 Hydroxybutanoyl acyl carrier protein → But 2 enoyl acyl carrier protein + H2O  (cytosol)

198. 3R 3 Hydroxydecanoyl acyl carrier proteinNADP oxidoreductase
   3 Oxodecanoyl acyl carrier protein + H+ + Nicotinamide adenine dinucleotide phosphate - reduced → 3R 3 Hydroxydecanoyl acyl carrier protein + Nicotinamide adenine dinucleotide phosphate  (cytosol)

199. 3R 3 Hydroxybutanoyl acyl carrier protein hydro lyase
   3R 3 Hydroxydecanoyl acyl carrier protein → Trans Dec 2 enoyl acyl carrier protein + H2O  (cytosol)

200. Decanoyl acyl carrier proteinmalonyl CoA C acyltransferase
   Trans Dec 2 enoyl acyl carrier protein + H+ + Nicotinamide adenine dinucleotide - reduced → Decanoyl acyl carrier protein + Nicotinamide adenine dinucleotide  (cytosol)

201. Malolactic enzyme
   H+ + L-Malate → CO2 + L-Lactate  (cytosol)

202. Peptidoglycan glycosyltransferase
   Undecaprenyl-diphospho-N-acetylmuramoyl-(N-acetylglucosamine)-L-alanyl-D-glutamyl-L-lysyl-D-alanyl-D-alanine → Peptidoglycan + Undecaprenyl diphosphate  (cytosol)

203. Undecaprenyl-diphosphate reductase
   H+ + Nicotinamide adenine dinucleotide phosphate - reduced + Undecaprenyl diphosphate ⇌ Dolichol(11subunits)diphosphate + Nicotinamide adenine dinucleotide phosphate  (cytosol)

204. Dolicholdiphosphatephosphatase(11subunit)
   Dolichol(11subunits)diphosphate + H2O → Dolichol(11subunits)phosphate + H+ + Phosphate  (cytosol)

205. Dolichyl-phosphate(11subunits)D-mannosyltransferase
   Dolichol(11subunits)phosphate + GDP-D-mannose → Dolichylphosphate(11subunits)D-mannose + GDP  (cytosol)

206. GLCNACPT dolp11
   Dolichol(11subunits)phosphate + UDP-N-acetyl-D-glucosamine → N-Acetyl-D-glucosaminyl diphosphodolichol(11) + UMP  (cytosol)

207. UDP-GlcNAc:N-acetyl-D-glucosaminyl diphosphodolichol N-acetyl-D-glucosaminyltransferase
   N-Acetyl-D-glucosaminyl diphosphodolichol(11) + UDP-N-acetyl-D-glucosamine → N,N-Diacetylchitobiosyl diphosphodolichol PP-Dol11(-a1)GlcNAc(4-b1)GlcNAc + H+ + UDP  (cytosol)

208. Dolichyl-diphosphooligosaccharide:protein-L-asparagineoligopolysaccharidotransferase
   Asn X Ser FSLASH Thr l + N,N-Diacetylchitobiosyl diphosphodolichol PP-Dol11(-a1)GlcNAc(4-b1)GlcNAc → Dolichol(11subunits)diphosphate + (alpha-D-Glucosyl)3-(alpha-D-mannosyl)8-beta-D-mannosyl-diacetylchitobiosyl-L-asparagine (protein) + H+  (cytosol)

209. Sedoheptulose 7 phosphate isomerase
   Sedoheptulose 7-phosphate ⇌ D Glycero D manno heptose 7 phosphate  (cytosol)

210. Thymidine kinase GTPThymidine
   GTP + Thymidine → DTMP + GDP + H+  (cytosol)

211. NAD(P)H dehydrogenase, carbon dioxide coupled (plastoquinone-8 & 4 protons)( Thylakoid)
   CO2 [cytosol] + 2 Reduced ferredoxin [cytosol] + H2O [cytosol] + 4 H+ [cytosol] + Plastoquinone [thylakoid membrane] → 2 Oxidized ferredoxin [cytosol] + 3 H+ [thylakoid lumen] + Bicarbonate [cytosol] + Plastoquinol [thylakoid membrane]

212. Carboxylic acid dissociation
   H+ + Bicarbonate ⇌ Carbonic acid  (cytosol)

213. Cyanate aminohydrolase
   Cyanate + 2 H+ + Bicarbonate → 2 CO2 + Ammonia  (cytosol)

214. Carbamoyl-phosphatesynthase(ammonia)
   2 ATP + Bicarbonate + Ammonium → 2 ADP + Carbamoyl phosphate + 2 H+ + Phosphate  (cytosol)

215. Isomaltose 6-Alpha-D-Glucanohydrolase
   H2O + Isomaltose → 2 D-Glucose  (extracellular space)

216. (5-Glutamyl)-Peptide:Amino-Acid 5-Glutamyltransferase Cyanoamino Acid Metabolism
   L-3-Cyanoalanine + L-Glutamate + 2 H+ → Gamma-Glutamyl-3-aminopropiononitrile + CO2 + H2O  (extracellular space)

217. Methylsterol Monooxygenase
   4 4 dimethylzymosterol + H+ + Nicotinamide adenine dinucleotide phosphate - reduced + 2 O2 → 4 Methylzymosterol intermediate 1 + 2 H2O + Nicotinamide adenine dinucleotide phosphate  (endoplasmic reticulum)

218. Hydroxysteroid (17-Beta) Dehydrogenase 7
   4 Methylzymosterol intermediate 2 + 3 H+ + Nicotinamide adenine dinucleotide phosphate ⇌ 4Alpha-Methylzymosterol + Nicotinamide adenine dinucleotide phosphate - reduced  (endoplasmic reticulum)

219. Acyl-CoA Oxidase
   Butanoyl-CoA + Ubiquinone-10 → Crotonoyl-CoA + Ubiquinol-10  (mitochondrion)

220. Peroxidase
   2 Cyanosulfurous Acid Anion + 3 Hydrogen peroxide → 2 Cyanate + 2 H2O + 6 H+ + 2 Sulfite  (extracellular space)

221. P-Cresol Sulfate Formation from P-Cresol
   3'-Phosphoadenylyl sulfate + P-Cresol → Adenosine 3',5'-bisphosphate + P-Cresol Sulfate  (cytosol)

222. Virtual reaction/potential definition
   3'-Phosphoadenylyl sulfate ⇌ Activated-sulphur + Adenosine 3',5'-bisphosphate  (cytosol)

223. HMR 5409
   Carbonic acid ⇌ H+ + Bicarbonate  (extracellular space)

224. Carboxylesterase
   Cocaine + H2O → Benzoate + Ecgonine methyl ester + H+  (cytosol)

225. 5-Phosphonooxy-L-Lysine Phospho-Lyase
   5-Phosphonooxy-L-Lysine + H2O → L 2 Aminoadipate 6 semialdehyde + Ammonium + Phosphate  (cytosol)

226. RXN-12540
   Fe2+ + Hydrogen peroxide + H+ → Iron (Fe3+) + H2O + Hydroxide ion  (cytosol)

227. RXN-11409
   GTP + 2 Hydroxide ion → 8-oxo-GTP + H2O  (cytosol)

228. RXN-11410
   DGTP + 2 Hydroxide ion → 8-oxo-dGTP + H2O  (cytosol)

229. 8-oxo-dGTP diphosphohydrolase
   8-oxo-dGTP + H2O → 8-oxo-dGMP + H+ + Diphosphate  (cytosol)

230. dihydrophenylacetyl CoA Hydratase
   2 3 Dihydroxy 2 3 dihydrophenylacetyl CoA C29H40N7O19P3S → 3 Hydroxyphenylacetyl CoA + H2O  (cytosol)

231. aldehyde dehydrogenase  4 hydroxyphenylacetaldehyde  NAD
   4-Hydroxyphenylacetaldehyde + H2O + Nicotinamide adenine dinucleotide → 4 Hydroxyphenylacetic acid C8H8O3 + 2 H+ + Nicotinamide adenine dinucleotide - reduced  (cytosol)

232. HPA monooxygenase
   4 Hydroxyphenylacetic acid C8H8O3 + H+ + Nicotinamide adenine dinucleotide - reduced + O2 → 3-4-Dihydroxyphenylacetate + H2O + Nicotinamide adenine dinucleotide  (cytosol)

233. HPC 2 3 dioxygenase
   3-4-Dihydroxyphenylacetate + O2 → 5 Carboxymethyl 2 hydroxymuconic semialdehyde  (cytosol)

234. CHMS dehydrogenase
   5 Carboxymethyl 2 hydroxymuconic semialdehyde + H2O + Nicotinamide adenine dinucleotide → 5 Carboxymethyl 2 hydroxymuconiC ACID + H+ + Nicotinamide adenine dinucleotide - reduced  (cytosol)

235. CHM isomerase
   5 Carboxymethyl 2 hydroxymuconiC ACID ⇌ 5 oxo pent 3 ene 1 2 5 tricarboxylic acid  (cytosol)

236. OPET decarboxylase
   5 oxo pent 3 ene 1 2 5 tricarboxylic acid → CO2 + 2 hydroxy hepta 2 4 diene 1 7 dioic acid  (cytosol)

237. OPET isomerase
   2 hydroxy hepta 2 4 diene 1 7 dioic acid ⇌ 2 oxo hept 3 ene 1 7 dioic acid  (cytosol)

238. hydratase
   H2O + 2 oxo hept 3 ene 1 7 dioic acid → 2 4 dihydroxy hept 2 ene 1 7 dioic acid  (cytosol)

239. HHED aldolase
   2 4 dihydroxy hept 2 ene 1 7 dioic acid → Pyruvate + Succinic semialdehyde  (cytosol)

240. N5 carboxyethyl ornithine synthase
   H+ + Nicotinamide adenine dinucleotide phosphate - reduced + L Ornithine + Pyruvate ⇌ N5 L 1 carboxyethyl L ornithine + H2O + Nicotinamide adenine dinucleotide phosphate  (cytosol)

241. L-alanine dehydrogenase
   2 H+ + Nicotinamide adenine dinucleotide - reduced + Ammonia + Pyruvate → L-Alanine + H2O + Nicotinamide adenine dinucleotide  (cytosol)

242. Sulfurtransferase (mercaptopyruvate)
   Hydrogen cyanide + Mercaptopyruvate ⇌ H+ + Pyruvate + Thiocyanate  (cytosol)

243. Sulfurtransferase (thiosulfate)
   Cyanide ion + Thiosulfate ⇌ Sulfite + Thiocyanate  (cytosol)

244. hydratase
   H2O + 2 hydroxy hepta 2 4 diene 1 7 dioic acid → 2 4 dihydroxy hept 2 ene 1 7 dioic acid  (cytosol)

245. phosphoethanolamine transferase  c C16 1
   2,3,2'3'-Tetrakis(beta-hydroxymyristoyl)-D-glucosaminyl-1,6-beta-D-glucosamine 1,4'-bisphosphate + Phosphatidylethanolamine (dihexadec-9enoyl, n-C16:1) → 1,2-Diacyl-sn-glycerol (dihexadec-9-enoyl, n-C16:1) + 1' Phosphoethanolamin lipidIVa  (compartment p)

246. phosphoethanolamine transferase  c C18 1
   1' Phosphoethanolamin lipidIVa + Phosphatidylethanolamine (dioctadec-11-enoyl, n-C18:1) → 1,2-Diacyl-sn-glycerol (dioctadec-11-enoyl, n-C18:1) + 1' 4' bisphosphoethanolamin lipidIVa  (compartment p)

247. diphosphoethanolamine lipid IVa transport via vector periplasm to extracellular
   1' 4' bisphosphoethanolamin lipidIVa + Periplasmic lipid A binding protein → 1' 4' bisphosphoethanolamin lipidIVa  (compartment p)